MetaCyc:NAD de novo biosynthesis I in an organism or community that the file does not name
Subsystem of Model Exported from COBRA Toolbox (emilpaulitz/PCM), a genome-scale metabolic model of an organism or community that the file does not name. It holds 6 reactions and 2 genes.

1. L-aspartate:oxygen oxidoreductase (R00481), EC 1.4.3.16
   O2, oxygen + Aspartate => Hydrogen peroxide + iminoaspartate  (chloroplast)
   Genes: ATShahdara_5G22570

2. Quinolinate synthase (QS_h), EC 2.5.1.72
   glycerone phosphate + iminoaspartate => 2 H2O, water + Orthophosphate + H+, proton + quinolinate  (chloroplast)
   Genes: ATShahdara_5G49200

3. deamido-NAD+:L-glutamine amido-ligase (AMP-forming) (R00257)
   H2O, water + Adenosine 5-triphosphate + Glutamine + Deamino-NAD+ => Adenosine 5-monophosphate + Diphosphate, Pyrophosphate + Glutamate + H+, proton + NAD+  (chloroplast)
   Note: Evidence and GPR from Uniprot or BRENDA

4. quinolinic acid phosphoribosyltransferase (QAPRTase_h), EC 2.4.2.19
   2 H+, proton + quinolinate + 5-Phosphoribosyl 1-pyrophosphate => Diphosphate, Pyrophosphate + CO2, carbon dioxide + Nicotinic acid ribonucleotide  (chloroplast)

5. ATP:nicotinamide-nucleotide adenylyltransferase (R03005)
   Adenosine 5-triphosphate + H+, proton + Nicotinic acid ribonucleotide => Diphosphate, Pyrophosphate + Deamino-NAD+  (chloroplast)
   Note: Evidence and GPR from Uniprot or BRENDA

6. deamido-NAD+:ammonia ligase (AMP-forming) (R00189)
   Adenosine 5-triphosphate + Deamino-NAD+ + Ammonia => Adenosine 5-monophosphate + Diphosphate, Pyrophosphate + H+, proton + NAD+  (chloroplast)
   Note: Evidence and GPR from Uniprot or BRENDA